Starch and sucrose metabolism - Dehalococcoides mccartyi VS
KEGG pathway dev00500
Organism: Dehalococcoides mccartyi VS (Prokaryotes > Bacteria > Chloroflexota > Dehalococcoides)
Derived from the reference map by orthology, which does not show that the pathway is active here.
Class: Metabolism > Carbohydrate metabolism

Reactions:
D-Glucose => D-Glucose 6-phosphate. ATP + D-Glucose <=> ADP + D-Glucose 6-phosphate (R00299, EC 2.7.1.2). Catalysed by glucokinase: nagC (DhcVS_49).
D-Glucose 6-phosphate <=> D-Fructose 6-phosphate (R00771, EC 5.3.1.9). Catalysed by glucose/mannose-6-phosphate isomerase: pgi (DhcVS_450).
